Pyruvate Metabolism in an organism or community that the file does not name
Subsystem of target_model_Cluster16_t1pks_otherks_t2pks (kaist-sbml/gem), a genome-scale metabolic model of an organism or community that the file does not name. It holds 7 reactions and 22 genes.

1. acetate kinase (ACKr), EC 2.7.2.1, 2.7.2.15
   Acetate + ATP ⇌ ADP + Acetyl phosphate  (cytoplasm)
   Genes: SAP1_RS14740

2. phosphotransacetylase (PTAr), EC 2.3.1.8
   Phosphate + Acetyl-CoA ⇌ Coenzyme A + Acetyl phosphate  (cytoplasm)
   Genes: SAP1_RS14735

3. acetyl-CoA synthetase (ACS), EC 6.2.1.1
   Acetate + ATP + Coenzyme A → Diphosphate + Acetyl-CoA + AMP  (cytoplasm)
   Genes: SAP1_RS20040 or SAP1_RS23835 or SAP1_RS03320 or SAP1_RS11965 or SAP1_RS35895 or SAP1_RS12105

4. alcohol dehydrogenase (ethanol) (ALCD2x), EC 1.1.1.1, 1.1.1.71
   Ethanol + Nicotinamide adenine dinucleotide ⇌ H+ + Acetaldehyde + Nicotinamide adenine dinucleotide - reduced  (cytoplasm)
   Genes: SAP1_RS17220 or SAP1_RS35810 or SAP1_RS06225 or SAP1_RS27600 or SAP1_RS30345 or SAP1_RS07460 or SAP1_RS07285 or SAP1_RS15540

5. alcohol dehydrogenase (ethanol, NADP) (ALCD2y), EC 1.1.1.1, 1.1.1.184, 1.1.1.2
   Ethanol + Nicotinamide adenine dinucleotide phosphate ⇌ Nicotinamide adenine dinucleotide phosphate - reduced + H+ + Acetaldehyde  (cytoplasm)
   Genes: SAP1_RS17220 or SAP1_RS07285

6. D-lactate dehydrogenase (LDH_D), EC 1.1.1.28
   Nicotinamide adenine dinucleotide + D-Lactate ⇌ Nicotinamide adenine dinucleotide - reduced + H+ + Pyruvate  (cytoplasm)
   Genes: SAP1_RS14265 or SAP1_RS38520

7. pyruvate carboxylase (PC), EC 6.4.1.1
   Pyruvate + ATP + Bicarbonate → ADP + Phosphate + H+ + Oxaloacetate  (cytoplasm)
   Genes: SAP1_RS20050 or SAP1_RS34505 or SAP1_RS17330 or SAP1_RS27300

Genes: SAP1_RS14740, SAP1_RS20040, SAP1_RS23835, SAP1_RS03320, SAP1_RS11965, SAP1_RS35895, SAP1_RS12105, SAP1_RS17220, SAP1_RS35810, SAP1_RS06225, SAP1_RS27600, SAP1_RS30345, SAP1_RS07460, SAP1_RS07285, SAP1_RS15540, SAP1_RS14265, SAP1_RS38520, SAP1_RS20050, SAP1_RS34505, SAP1_RS17330, SAP1_RS27300, SAP1_RS14735